One subsystem of Path2Models BMID000000141700, a genome-scale metabolic model of Lactobacillus amylovorus (strain GRL 1112): 1 reaction and 2 genes.
The model assigns no subsystems; reactions are grouped by the KEGG pathway of their KEGG reaction, so a group may be only a fragment of its pathway. Arrows are two-way because the pipeline did not curate directions.

reaction | equation | compartment | EC | gene rule | PMID
D-glyceraldehyde-3-phosphate aldose-ketose-isomerase | glycerone phosphate ⇌ D-glyceraldehyde 3-phosphate | intracellular | 5.3.1.1 | LA2_03610 or MetaCyc_GI0Z_755_MONOMER | -

Subsystem: Inositol phosphate metabolism